Vitamin B6 metabolism - Helicobacter pylori ELS37
KEGG pathway hpe00750
Organism: Helicobacter pylori ELS37 (Prokaryotes > Bacteria > Campylobacterota > Helicobacter)
Derived from the reference map by orthology, which does not show that the pathway is active here.
Class: Metabolism > Metabolism of cofactors and vitamins

Reactions
O-Phospho-4-hydroxy-L-threonine => 2-Amino-3-oxo-4-phosphonooxybutyrate. O-Phospho-4-hydroxy-L-threonine + NAD+ <=> 2-Amino-3-oxo-4-phosphonooxybutyrate + NADH + H+ (R05681, EC 1.1.1.262). Catalysed by 4-hydroxythreonine-4-phosphate dehydrogenase: pdxA (HPELS_08250).
2-Amino-3-oxo-4-phosphonooxybutyrate => 3-Amino-2-oxopropyl phosphate. 2-Amino-3-oxo-4-phosphonooxybutyrate <=> 3-Amino-2-oxopropyl phosphate + CO2 (R07406, EC 1.1.1.262). Catalysed by 4-hydroxythreonine-4-phosphate dehydrogenase: pdxA.
3-Amino-2-oxopropyl phosphate => Pyridoxine phosphate. 3-Amino-2-oxopropyl phosphate + 1-Deoxy-D-xylulose 5-phosphate <=> Pyridoxine phosphate + Orthophosphate + 2 H2O (R05838, EC 2.6.99.2). Catalysed by pyridoxine 5-phosphate synthase: HPELS_08245.
O-Phospho-4-hydroxy-L-threonine => 4-Hydroxy-L-threonine. O-Phospho-4-hydroxy-L-threonine + H2O <=> 4-Hydroxy-L-threonine + Orthophosphate (R05086, EC 4.2.3.1). Catalysed by threonine synthase: HPELS_00510.
